Nonribosomal peptide structures - Lactobacillus delbrueckii subsp. bulgaricus 2038
KEGG pathway ldl01054
Organism: Lactobacillus delbrueckii subsp. bulgaricus 2038 (Prokaryotes > Bacteria > Bacilli > Lactobacillus)
Projected from a reference pathway through KEGG orthologs, so not all of it need apply to this organism.
Class: Metabolism > Metabolism of terpenoids and polyketides

## Genes
  LBU_1660: Aspartate racemase [K01779; EC 5.1.1.13]
